One subsystem of blankName (saracardoso/Metabolic_Models), a genome-scale metabolic model of Homo sapiens: 40 reactions and 81 genes.

- ethanol + NAD+ → acetaldehyde + H+ + NADH in the cytosol. MAR03905 (EC 1.1.1.1, 1.1.1.71), encoded by ADHFE1 or ADH6 or PTGR3 or ADH1A or ADH7 or ADH1B or ADH5 or ADH4 or ADH1C. PMID 10868354, 12491384, 12818203, 14674758, 15289102, 15299346, 15327949, 15682493, 15713978. Closed in the default model.
- acetaldehyde + H2O + NADP+ → acetate + 2 H+ + NADPH in the cytosol. MAR04283 (EC 1.2.1.5), encoded by ALDH3B1 or ALDH3A1 or ALDH3B2 or ALDH1A3. PMID 16411662, 2060039, 7779080, 8155713, 8605195, 9228057. Closed in the default model.
- acetate + ATP + CoA → acetyl-CoA + AMP + PPi in the cytosol. MAR04097 (EC 6.2.1.1), encoded by ACSS2. PMID 10843999, 11150295, 2884217, 4737256, 5995. Closed in the default model.
- acetate + ATP + H+ → acetyl adenylate + PPi in the cytosol. MAR04133 (EC 6.2.1.1), encoded by ACSS2. PMID 10843999, 14086739, 238571, 2901103. Closed in the default model.
- acetyl adenylate + CoA → acetyl-CoA + AMP + H+ in the cytosol. MAR04108 (EC 6.2.1.1), encoded by ACSS2. PMID 10843999, 14086739, 238571, 2901103. Closed in the default model.
- ethanol + NADP+ → acetaldehyde + H+ + NADPH in the cytosol. MAR03907 (EC 1.1.1.2), encoded by AKR1A1.
- CoA + NAD+ + pyruvate → acetyl-CoA + CO2 + NADH in the mitochondria. MAR04137 (EC 1.2.4.1, 2.3.1.12, 1.8.1.4, 1.2.1.51), encoded by DLD and PDHX and (PDHA1 or PDHA2) and DLAT and PDHB. PMID 11079566, 2643922, 8548923, 2249846.
- H+ + NADH + pyruvate ⇌ L-lactate + NAD+ in the peroxisome. MAR04281 (EC 1.1.1.27), encoded by LDHB or LDHA or UEVLD or LDHC or LDHAL6A or LDHAL6B. PMID 12042361, 17045662, 7449128, 9927705.
- acetaldehyde + H2O + NAD+ → acetate + 2 H+ + NADH in the mitochondria. MAR08357 (EC 1.2.1.3), encoded by ALDH3A2 or ALDH2 or ALDH1B1 or ALDH9A1 or ALDH7A1. Closed in the default model.
- acetate + ATP + CoA → acetyl-CoA + AMP + PPi in the mitochondria. MAR04099 (EC 6.2.1.1), encoded by ACSS3 or ACSS1. PMID 10843999, 11150295, 2884217, 4737256, 5995. Closed in the default model.
- H2O + methylglyoxal + NADP+ → 2 H+ + NADPH + pyruvate in the cytosol. MAR04360 (EC 1.2.1.49), encoded by PTGR3. PMID 20958, 4383524, 4391087, 6014, 7107625, 7107626, 7144586, 7763257, 7993370. Closed in the default model.
- H+ + NADH + pyruvate → L-lactate + NAD+ in the cytosol. MAR04388 (EC 1.1.1.27), encoded by LDHB or LDHA or UEVLD or LDHC or LDHAL6A or LDHAL6B. PMID 12042361, 17045662, 7449128, 9927705. Closed in the default model.
- 2-phospho-D-glycerate ⇌ H2O + PEP in the cytosol. MAR04363 (EC 4.2.1.11), encoded by ENO1 or ENO3 or ENO2. PMID 3536714, 7357031.
- ADP + H+ + PEP → ATP + pyruvate in the cytosol. MAR04358 (EC 2.7.1.40), encoded by PKM or TMEM54 or PKLR or HCN3. PMID 1009117, 7154942. Closed in the default model.
- 2-phospho-D-glycerate ⇌ 3-phospho-D-glycerate in the cytosol. MAR04365 (EC 5.4.2.11), encoded by PGAM2 or PGAM1 or BPGM or PGAM4. PMID 2840859, 6322090, 9688259.
- 1,3-bisphospho-D-glycerate + ADP ⇌ 3-phospho-D-glycerate + ATP in the cytosol. MAR04368 (EC 2.7.2.3), encoded by CRISP3 or PGK1 or MIA3 or PGK2. PMID 367367, 4203909.
- 1,3-bisphospho-D-glycerate + H2O → 3-phospho-D-glycerate + H+ + Pi in the cytosol. MAR04370 (EC 3.6.1.7), encoded by ACYP1 or ACYP2. Closed in the default model.
- 1,3-bisphospho-D-glycerate → 2,3-bisphospho-D-glycerate + H+ in the cytosol. MAR04371 (EC 5.4.2.1, 5.4.2.4), encoded by PGAM2 or PGAM1 or BPGM or PGAM4.
- 2,3-bisphospho-D-glycerate + H2O → 3-phospho-D-glycerate + Pi in the cytosol. MAR04372 (EC 3.1.3.13), encoded by BPGM.
- 1,3-bisphospho-D-glycerate + H+ + NADH ⇌ GAP + NAD+ + Pi in the cytosol. MAR04373 (EC 1.2.1.12), encoded by GAPDHS or GAPDH. PMID 12027953, 14993695, 3370218, 7144574.
- DHAP + GAP ⇌ fructose-1,6-bisphosphate in the cytosol. MAR04375 (EC 4.1.2.13), encoded by ALDOC or ALDOB or ALDOA or LOC112694756. PMID 10641038, 10797566, 12417303, 12676688, 1392515, 2752067.
- fructose-1,6-bisphosphate + H2O → fructose-6-phosphate + Pi in the cytosol. MAR04377 (EC 3.1.3.11), encoded by FBP2 or FBP1. PMID 15295071, 214743, 3032541. Closed in the default model.
- ATP + fructose-6-phosphate → ADP + fructose-1,6-bisphosphate + H+ in the cytosol. MAR04379 (EC 2.7.1.11), encoded by PFKP or PFKL or PFKM. PMID 12049998, 5667967. Closed in the default model.
- fructose-6-phosphate + UTP → fructose-1,6-bisphosphate + H+ + UDP in the cytosol. MAR04301 (EC 2.7.1.11), encoded by PFKP or PFKL or PFKM or CFAP410. PMID 11945275, 4276999. Closed in the default model.
- fructose-6-phosphate ⇌ glucose-6-phosphate in the cytosol. MAR04381 (EC 5.3.1.9), encoded by GPI. PMID 2272676, 2843500.
- glucose-1-phosphate ⇌ glucose-6-phosphate in the cytosol. MAR04396 (EC 5.4.2.2, 5.4.2.5, 5.4.2.6, 5.2.2.2), encoded by PGM1 or PGM5 or PGM2. PMID 600270.
- beta-D-glucose-6-phosphate ⇌ glucose-6-phosphate in the cytosol. MAR07748 (EC 5.3.1.9), encoded by GPI.
- beta-D-glucose-6-phosphate ⇌ fructose-6-phosphate in the cytosol. MAR07749 (EC 5.3.1.9), encoded by GPI.
- DHAP ⇌ GAP in the cytosol. MAR04391 (EC 5.3.1.1), encoded by TPI1. PMID 1168838, 15262334, 15522269, 1959537, 2339591.
- glucose-6-phosphate + H2O → glucose + Pi in the endoplasmic reticulum. MAR04521 (EC 3.1.3.9), encoded by G6PC1 or G6PC3 or G6PC2. PMID 12101013, 12485600, 1662952, 6291517, 6321405, 6935637. Closed in the default model.
- H+ + lipoamide + pyruvate → CO2 + S-acetyldihydrolipoamide in the mitochondria. MAR06410 (EC 1.2.4.1), encoded by (PDHA1 and PDHB) or (PDHA2 and PDHB). PMID 18032470, 2323578, 2748588.
- CoA + S-acetyldihydrolipoamide → acetyl-CoA + dihydrolipoamide in the mitochondria. MAR06412 (EC 2.3.1.12), encoded by (DLD and PDHA1 and DLAT and PDHB) or (DLD and DLAT and PDHA2 and PDHB). PMID 12108679, 14741190.
- beta-D-glucose ⇌ glucose in the cytosol. MAR07745 (EC 5.1.3.3), encoded by GALM.
- ATP + glucose → ADP + glucose-6-phosphate + H+ in the cytosol. MAR04394 (EC 2.7.1.1, 2.7.1.2, 2.7.1.147), encoded by GCK or HKDC1 or HK1 or ADPGK or HK2 or HK3. PMID 16906315, 7061426, 7150652, 8717435. Closed in the default model.
- ATP + beta-D-glucose → ADP + beta-D-glucose-6-phosphate + H+ in the cytosol. MAR07746 (EC 2.7.1.1, 2.7.1.2), encoded by GCK or HKDC1 or HK1 or HK2 or HK3. Closed in the default model.
- ADP + beta-D-glucose → AMP + beta-D-glucose-6-phosphate + H+ in the cytosol. MAR07747 (EC 2.7.1.147), encoded by ADPGK.
- ethanol + H2O2 → acetaldehyde + 2 H2O in the peroxisome. MAR08360 (EC 1.11.1.6), encoded by CAT. Closed in the default model.
- ethanol + H+ + NADPH + O2 → acetaldehyde + 2 H2O + NADP+ in the cytosol. MAR08757, encoded by CYP2E1. Closed in the default model.
- FAD [mitochondria] + sn-glycerol-3-phosphate [cytosol] → DHAP [cytosol] + FADH2 [mitochondria]. Glycerol-3-Phosphate Dehydrogenase (FAD), Mitochondrial (EC 1.1.99.5), encoded by GPD2. PMID 11385633, 8549872. Closed in the default model.
- DHAP + erythrose-4-phosphate → sedoheptulose-1,7-bisphosphate in the cytosol. MAR04355 (EC 4.1.2.13), encoded by ALDOC or ALDOB or ALDOA or LOC112694756. PMID 10214945, 2198022, 4052378, 4084320, 6952783.

Genes: ADHFE1, ADH6, PTGR3, ADH1A, ADH7, ADH1B, ADH5, ADH4, ADH1C, AKR1A1, ACSS2, ACSS3, ACSS1, DLD, PDHX, PDHA1, PDHA2, DLAT, PDHB, LDHB, LDHA, UEVLD, LDHC, LDHAL6A, LDHAL6B, ALDH3B1, ALDH3A1, ALDH3B2, ALDH1A3, ALDH3A2, ALDH2, ALDH1B1, ALDH9A1, ALDH7A1, PFKP, PFKL, PFKM, CFAP410, ALDOC, ALDOB, ALDOA, LOC112694756, PKM, TMEM54, PKLR, HCN3, ENO1, ENO3, ENO2, PGAM2, PGAM1, BPGM, PGAM4, CRISP3, PGK1, MIA3, PGK2, ACYP1, ACYP2, GAPDHS, GAPDH, FBP2, FBP1, GPI, TPI1, GCK, HKDC1, HK1, ADPGK, HK2, HK3, PGM1, PGM5, PGM2, G6PC1, G6PC3, G6PC2, GALM, CAT, CYP2E1, GPD2

Subsystem: Glycolysis / Gluconeogenesis